Vitamin B6 metabolism in Spirochaeta africana (strain ATCC 700263 / DSM 8902 / Z-7692)
Subsystem of Path2Models BMID000000142387, a genome-scale metabolic model of Spirochaeta africana (strain ATCC 700263 / DSM 8902 / Z-7692). It holds 3 reactions and 4 genes.
The model assigns no subsystems; reactions are grouped by the KEGG pathway of their KEGG reaction, so a group may be only a fragment of its pathway. Arrows are two-way because the pipeline did not curate directions.

1. O-Phospho-4-hydroxy-L-threonine phospho-lyase (adding water), EC 4.2.3.1
   H2O + 4-(phosphonooxy)-L-threonine <-> 4-hydroxy-L-threonine + phosphate  (intracellular)
   Genes: Spiaf_2763
   KEGG R05086

2. O-Phospho-4-hydroxy-L-threonine:2-oxoglutarate aminotransferase, EC 2.6.1.52
   2-oxoglutarate + 4-(phosphonooxy)-L-threonine <-> (R)-3-hydroxy-2-oxo-4-(phosphonatoooxy)butanoate + L-glutamate  (intracellular)
   Genes: Spiaf_2701
   KEGG R05085

3. Pyridoxal 5-phosphate synthase, EC 4.3.3.6
   H(+) + pyridoxal 5'-phosphate + 3 H2O + L-glutamate + phosphate <-> D-ribulose 5-phosphate(2-) + L-glutamine zwitterion + D-glyceraldehyde 3-phosphate  (intracellular)
   Genes: Spiaf_1659 or Spiaf_1658
   KEGG R07456

Genes: Spiaf_1659, Spiaf_1658, Spiaf_2763, Spiaf_2701